One subsystem of 397_or_mb1_mdr_rdr_dp_mb2_lib_bz_fix (JorgeAEP/JorgeEspejel_MasterThesis), a genome-scale metabolic model of an organism or community that the file does not name: 282 reactions and 300 genes (part 2 of 2).
The model file names no subsystems; reactions are grouped by the subsystem or pathway that their identifiers have in BiGG, VMH, KEGG or MetaCyc, so a group may be only a fragment of its pathway.

- ATP [cytosol] + H2O [cytosol] + 1,2-ditetradecanoyl-sn-glycerol 3-phosphate [cytosol] => ADP [cytosol] + H+ [cytosol] + 1,2-ditetradecanoyl-sn-glycerol 3-phosphate [periplasm] + Phosphate [cytosol]. Phosphatidate transport via ABC system (n-C14:0, periplasm), encoded by NHOLFE_02884 or NHOLFE_05013 or NHOLFE_05468.
- ATP [cytosol] + H2O [cytosol] + 1,2-ditetradec-7-enoyl-sn-glycerol 3-phosphate [cytosol] => ADP [cytosol] + H+ [cytosol] + 1,2-ditetradec-7-enoyl-sn-glycerol 3-phosphate [periplasm] + Phosphate [cytosol]. Phosphatidate transport via ABC system (n-C14:1, periplasm), encoded by NHOLFE_02884 or NHOLFE_05013 or NHOLFE_05468.
- ATP [cytosol] + H2O [cytosol] + 1,2-dihexadecanoyl-sn-glycerol 3-phosphate [cytosol] => ADP [cytosol] + H+ [cytosol] + 1,2-dihexadecanoyl-sn-glycerol 3-phosphate [periplasm] + Phosphate [cytosol]. Phosphatidate transport via ABC system (n-C16:0, periplasm), encoded by NHOLFE_00221 or NHOLFE_02884 or NHOLFE_05013 or NHOLFE_05468.
- ATP [cytosol] + H2O [cytosol] + 1,2-dihexadec-9-enoyl-sn-glycerol 3-phosphate [cytosol] => ADP [cytosol] + H+ [cytosol] + 1,2-dihexadec-9-enoyl-sn-glycerol 3-phosphate [periplasm] + Phosphate [cytosol]. Phosphatidate transport via ABC system (n-C16:1, periplasm), encoded by NHOLFE_00221 or NHOLFE_02884 or NHOLFE_05013 or NHOLFE_05468.
- ATP [cytosol] + H2O [cytosol] + 1,2-dioctadecanoyl-sn-glycerol 3-phosphate [cytosol] => ADP [cytosol] + H+ [cytosol] + 1,2-dioctadecanoyl-sn-glycerol 3-phosphate [periplasm] + Phosphate [cytosol]. Phosphatidate transport via ABC system (n-C18:0, periplasm), encoded by NHOLFE_00221 or NHOLFE_02884 or NHOLFE_05013 or NHOLFE_05468.
- ATP [cytosol] + H2O [cytosol] + 1,2-dioctadec-11-enoyl-sn-glycerol 3-phosphate [cytosol] => ADP [cytosol] + H+ [cytosol] + 1,2-dioctadec-11-enoyl-sn-glycerol 3-phosphate [periplasm] + Phosphate [cytosol]. Phosphatidate transport via ABC system (n-C18:1, periplasm), encoded by NHOLFE_00221 or NHOLFE_02884 or NHOLFE_05013 or NHOLFE_05468.
- Sodium [periplasm] + Phenylacetic acid [periplasm] <=> Sodium [cytosol] + Phenylacetic acid [cytosol]. Phenylacetic acid transport via sodium symport MSF, encoded by NHOLFE_04109.
- ATP [cytosol] + H2O [cytosol] + Phosphatidylethanolamine (didodecanoyl, n-C12:0) [cytosol] => ADP [cytosol] + H+ [cytosol] + Phosphatidylethanolamine (didodecanoyl, n-C12:0) [periplasm] + Phosphate [cytosol]. Phosphatidylethanolamine transport via ABC system (n-C12:0, periplasm), encoded by NHOLFE_00221 or NHOLFE_02884 or NHOLFE_05013 or NHOLFE_05468.
- ATP [cytosol] + H2O [cytosol] + Phosphatidylethanolamine (ditetradecanoyl, n-C14:0) [cytosol] => ADP [cytosol] + H+ [cytosol] + Phosphatidylethanolamine (ditetradecanoyl, n-C14:0) [periplasm] + Phosphate [cytosol]. Phosphatidylethanolamine transport via ABC system (n-C14:0, periplasm), encoded by NHOLFE_00221 or NHOLFE_02884 or NHOLFE_05013 or NHOLFE_05468.
- ATP [cytosol] + H2O [cytosol] + Phosphatidylethanolamine (ditetradec-7-enoyl, n-C14:1) [cytosol] => ADP [cytosol] + H+ [cytosol] + Phosphatidylethanolamine (ditetradec-7-enoyl, n-C14:1) [periplasm] + Phosphate [cytosol]. Phosphatidylethanolamine transport via ABC system (n-C14:1, periplasm), encoded by NHOLFE_00221 or NHOLFE_02884 or NHOLFE_05013 or NHOLFE_05468.
- ATP [cytosol] + H2O [cytosol] + Phosphatidylethanolamine (dihexadecanoyl, n-C16:0) [cytosol] => ADP [cytosol] + H+ [cytosol] + Phosphatidylethanolamine (dihexadecanoyl, n-C16:0) [periplasm] + Phosphate [cytosol]. Phosphatidylethanolamine transport via ABC system (n-C16:0, periplasm), encoded by NHOLFE_00221 or NHOLFE_02884 or NHOLFE_05013 or NHOLFE_05468.
- ATP [cytosol] + H2O [cytosol] + Phosphatidylethanolamine (dihexadec-9enoyl, n-C16:1) [cytosol] => ADP [cytosol] + H+ [cytosol] + Phosphatidylethanolamine (dihexadec-9enoyl, n-C16:1) [periplasm] + Phosphate [cytosol]. Phosphatidylethanolamine transport via ABC system (n-C16:1, periplasm), encoded by NHOLFE_00221 or NHOLFE_02884 or NHOLFE_05013 or NHOLFE_05468.
- ATP [cytosol] + H2O [cytosol] + Phosphatidylethanolamine (dioctadecanoyl, n-C18:0) [cytosol] => ADP [cytosol] + H+ [cytosol] + Phosphatidylethanolamine (dioctadecanoyl, n-C18:0) [periplasm] + Phosphate [cytosol]. Phosphatidylethanolamine transport via ABC system (n-C18:0, periplasm), encoded by NHOLFE_00221 or NHOLFE_02884 or NHOLFE_05013 or NHOLFE_05468.
- ATP [cytosol] + H2O [cytosol] + Phosphatidylethanolamine (dioctadec-11-enoyl, n-C18:1) [cytosol] => ADP [cytosol] + H+ [cytosol] + Phosphatidylethanolamine (dioctadec-11-enoyl, n-C18:1) [periplasm] + Phosphate [cytosol]. Phosphatidylethanolamine transport via ABC system (n-C18:1, periplasm), encoded by NHOLFE_00221 or NHOLFE_02884 or NHOLFE_05013 or NHOLFE_05468.
- ATP [cytosol] + H2O [cytosol] + Phosphatidylglycerol (didodecanoyl, n-C12:0) [cytosol] => ADP [cytosol] + H+ [cytosol] + Phosphatidylglycerol (didodecanoyl, n-C12:0) [periplasm] + Phosphate [cytosol]. Phosphatidylglycerol transport via ABC system (n-C12:0, periplasm), encoded by NHOLFE_00221 or NHOLFE_02884 or NHOLFE_05013 or NHOLFE_05468.
- ATP [cytosol] + H2O [cytosol] + Phosphatidylglycerol (ditetradecanoyl, n-C14:0) [cytosol] => ADP [cytosol] + H+ [cytosol] + Phosphatidylglycerol (ditetradecanoyl, n-C14:0) [periplasm] + Phosphate [cytosol]. Phosphatidylglycerol transport via ABC system (n-C14:0, periplasm), encoded by NHOLFE_00221 or NHOLFE_02884 or NHOLFE_05013 or NHOLFE_05468.
- ATP [cytosol] + H2O [cytosol] + Phosphatidylglycerol (ditetradec-7-enoyl, n-C14:1) [cytosol] => ADP [cytosol] + H+ [cytosol] + Phosphatidylglycerol (ditetradec-7-enoyl, n-C14:1) [periplasm] + Phosphate [cytosol]. Phosphatidylglycerol transport via ABC system (n-C14:1, periplasm), encoded by NHOLFE_00221 or NHOLFE_02884 or NHOLFE_05013 or NHOLFE_05468.
- ATP [cytosol] + H2O [cytosol] + Phosphatidylglycerol (dihexadecanoyl, n-C16:0) [cytosol] => ADP [cytosol] + H+ [cytosol] + Phosphatidylglycerol (dihexadecanoyl, n-C16:0) [periplasm] + Phosphate [cytosol]. Phosphatidylglycerol transport via ABC system (n-C16:0, periplasm), encoded by NHOLFE_00221 or NHOLFE_02884 or NHOLFE_05013 or NHOLFE_05468.
- ATP [cytosol] + H2O [cytosol] + Phosphatidylglycerol (dihexadec-9-enoyl, n-C16:1) [cytosol] => ADP [cytosol] + H+ [cytosol] + Phosphatidylglycerol (dihexadec-9-enoyl, n-C16:1) [periplasm] + Phosphate [cytosol]. Phosphatidylglycerol transport via ABC system (n-C16:1, periplasm), encoded by NHOLFE_00221 or NHOLFE_02884 or NHOLFE_05013 or NHOLFE_05468.
- ATP [cytosol] + H2O [cytosol] + Phosphatidylglycerol (dioctadecanoyl, n-C18:0) [cytosol] => ADP [cytosol] + H+ [cytosol] + Phosphatidylglycerol (dioctadecanoyl, n-C18:0) [periplasm] + Phosphate [cytosol]. Phosphatidylglycerol transport via ABC system (n-C18:0, periplasm), encoded by NHOLFE_00221 or NHOLFE_02884 or NHOLFE_05013 or NHOLFE_05468.
- ATP [cytosol] + H2O [cytosol] + Phosphatidylglycerol (dioctadec-11-enoyl, n-C18:1) [cytosol] => ADP [cytosol] + H+ [cytosol] + Phosphatidylglycerol (dioctadec-11-enoyl, n-C18:1) [periplasm] + Phosphate [cytosol]. Phosphatidylglycerol transport via ABC system (n-C18:1, periplasm), encoded by NHOLFE_00221 or NHOLFE_02884 or NHOLFE_05013 or NHOLFE_05468.
- ATP [cytosol] + H2O [cytosol] + Phosphatidylglycerophosphate (didodecanoyl, n-C12:0) [cytosol] => ADP [cytosol] + H+ [cytosol] + Phosphatidylglycerophosphate (didodecanoyl, n-C12:0) [periplasm] + Phosphate [cytosol]. Phosphatidylglycerophosphate transport via ABC system (n-C12:0, periplasm), encoded by NHOLFE_00221 or NHOLFE_02884 or NHOLFE_05013 or NHOLFE_05468.
- ATP [cytosol] + H2O [cytosol] + Phosphatidylglycerophosphate (ditetradecanoyl, n-C14:0) [cytosol] => ADP [cytosol] + H+ [cytosol] + Phosphatidylglycerophosphate (ditetradecanoyl, n-C14:0) [periplasm] + Phosphate [cytosol]. Phosphatidylglycerophosphate transport via ABC system (n-C14:0, periplasm), encoded by NHOLFE_00221 or NHOLFE_02884 or NHOLFE_05013 or NHOLFE_05468.
- ATP [cytosol] + H2O [cytosol] + Phosphatidylglycerophosphate (ditetradec-7-enoyl, n-C14:1) [cytosol] => ADP [cytosol] + H+ [cytosol] + Phosphatidylglycerophosphate (ditetradec-7-enoyl, n-C14:1) [periplasm] + Phosphate [cytosol]. Phosphatidylglycerophosphate transport via ABC system (n-C14:1, periplasm), encoded by NHOLFE_00221 or NHOLFE_02884 or NHOLFE_05013 or NHOLFE_05468.
- ATP [cytosol] + H2O [cytosol] + Phosphatidylglycerophosphate (dihexadecanoyl, n-C16:0) [cytosol] => ADP [cytosol] + H+ [cytosol] + Phosphatidylglycerophosphate (dihexadecanoyl, n-C16:0) [periplasm] + Phosphate [cytosol]. Phosphatidylglycerophosphate transport via ABC system (n-C16:0, periplasm), encoded by NHOLFE_00221 or NHOLFE_02884 or NHOLFE_05013 or NHOLFE_05468.
- ATP [cytosol] + H2O [cytosol] + Phosphatidylglycerophosphate (dihexadec-9-enoyl, n-C16:1) [cytosol] => ADP [cytosol] + H+ [cytosol] + Phosphatidylglycerophosphate (dihexadec-9-enoyl, n-C16:1) [periplasm] + Phosphate [cytosol]. Phosphatidylglycerophosphate transport via ABC system (n-C16:1, periplasm), encoded by NHOLFE_00221 or NHOLFE_02884 or NHOLFE_05013 or NHOLFE_05468.
- ATP [cytosol] + H2O [cytosol] + Phosphatidylglycerophosphate (dioctadecanoyl, n-C18:0) [cytosol] => ADP [cytosol] + H+ [cytosol] + Phosphatidylglycerophosphate (dioctadecanoyl, n-C18:0) [periplasm] + Phosphate [cytosol]. Phosphatidylglycerophosphate transport via ABC system (n-C18:0, periplasm), encoded by NHOLFE_00221 or NHOLFE_02884 or NHOLFE_05013 or NHOLFE_05468.
- ATP [cytosol] + H2O [cytosol] + Phosphatidylglycerophosphate (dioctadec-11-enoyl, n-C18:1) [cytosol] => ADP [cytosol] + H+ [cytosol] + Phosphatidylglycerophosphate (dioctadec-11-enoyl, n-C18:1) [periplasm] + Phosphate [cytosol]. Phosphatidylglycerophosphate transport via ABC system (n-C18:1, periplasm), encoded by NHOLFE_00221 or NHOLFE_02884 or NHOLFE_05013 or NHOLFE_05468.
- 3 Sodium [periplasm] + Phosphate [periplasm] => 3 Sodium [cytosol] + Phosphate [cytosol]. Phosphate transport in via three Na+ symporter (periplasm), encoded by NHOLFE_00655.
- Sodium [periplasm] + (R)-Pantothenate [periplasm] => Sodium [cytosol] + (R)-Pantothenate [cytosol]. Pantothenate sodium symporter (periplasm), encoded by NHOLFE_05442.
- H+ [periplasm] + Propionate (n-C3:0) [periplasm] => H+ [cytosol] + Propionate (n-C3:0) [cytosol]. H+/Propionate symporter (periplasm), no gene assigned.
- ATP [cytosol] + H2O [cytosol] + L-Prolinylglycine [periplasm] => ADP [cytosol] + H+ [cytosol] + Phosphate [cytosol] + L-Prolinylglycine [cytosol]. L-Prolinylglycine (Pro-Gly) transport via ABC system (periplasm), encoded by NHOLFE_03773 or (NHOLFE_06093 and NHOLFE_06097 and NHOLFE_06098 and NHOLFE_06099 and NHOLFE_06100) or (NHOLFE_06094 and NHOLFE_06097 and NHOLFE_06098 and NHOLFE_06099 and NHOLFE_06100) or (NHOLFE_06096 and NHOLFE_06097 and NHOLFE_06098 and NHOLFE_06099 and NHOLFE_06100).
- ATP [cytosol] + H2O [cytosol] + L-Proline [periplasm] => ADP [cytosol] + H+ [cytosol] + Phosphate [cytosol] + L-Proline [cytosol]. L-proline transport via ABC system (periplasm), encoded by NHOLFE_03209 or (NHOLFE_00333 and NHOLFE_00334) or (NHOLFE_04578 and NHOLFE_04579) or (NHOLFE_00333 and NHOLFE_00334 and NHOLFE_00335) or (NHOLFE_06103 and NHOLFE_06104 and NHOLFE_06106) or (NHOLFE_06104 and NHOLFE_06105 and NHOLFE_06106) or (NHOLFE_05935 and NHOLFE_05936 and NHOLFE_05937 and NHOLFE_05938).
- H+ [periplasm] + L-Proline [periplasm] => H+ [cytosol] + L-Proline [cytosol]. L-proline reversible transport via proton symport (periplasm), encoded by NHOLFE_00330 or NHOLFE_00875 or NHOLFE_02041 or NHOLFE_03693 or NHOLFE_04629 or NHOLFE_04679.
- Sodium [periplasm] + L-Proline [periplasm] => Sodium [cytosol] + L-Proline [cytosol]. Na+/Proline-L symporter (periplasm), encoded by NHOLFE_00244.
- ATP [cytosol] + H2O [cytosol] + Putrescine [periplasm] => ADP [cytosol] + H+ [cytosol] + Phosphate [cytosol] + Putrescine [cytosol]. Putrescine transport via ABC system (periplasm) (EC 3.6.3.31), encoded by NHOLFE_04073 or NHOLFE_04449 or NHOLFE_05860 or (NHOLFE_05860 and NHOLFE_05863) or (NHOLFE_05860 and NHOLFE_05862 and NHOLFE_05863) or (NHOLFE_00860 and NHOLFE_01079 and NHOLFE_01080 and NHOLFE_01081) or (NHOLFE_01077 and NHOLFE_01079 and NHOLFE_01080 and NHOLFE_01081) or (NHOLFE_01078 and NHOLFE_01079 and NHOLFE_01080 and NHOLFE_01081) or (NHOLFE_01079 and NHOLFE_01080 and NHOLFE_01081 and NHOLFE_03713) or (NHOLFE_01079 and NHOLFE_01080 and NHOLFE_01081 and NHOLFE_03799) or (NHOLFE_01349 and NHOLFE_01350 and NHOLFE_01351 and NHOLFE_01352).
- H+ [periplasm] + Putrescine [periplasm] => H+ [cytosol] + Putrescine [cytosol]. Putrescine transport in via proton symport, encoded by NHOLFE_04831.
- H+ [periplasm] + Pyruvate [periplasm] => H+ [cytosol] + Pyruvate [cytosol]. Pyruvate reversible transport via proton symport (periplasm), no gene assigned.
- P-methyltoluene [periplasm] => P-methyltoluene [cytosol]. P methyltoluene passive diffusion, no gene assigned.
- Quinate [periplasm] <=> Quinate [cytosol]. Quinate transport (periplasm), no gene assigned.
- H+ [periplasm] + Quinate [periplasm] => H+ [cytosol] + Quinate [cytosol]. Quinateproton symport transport, encoded by NHOLFE_03299.
- ATP [cytosol] + H2O [cytosol] + D-Ribose [periplasm] => ADP [cytosol] + H+ [cytosol] + Phosphate [cytosol] + D-Ribose [cytosol]. D-ribose transport via ABC system (periplasm) (EC 3.6.3.17), encoded by NHOLFE_00013 or (NHOLFE_00013 and NHOLFE_03227) or (NHOLFE_04521 and NHOLFE_04522) or (NHOLFE_04418 and NHOLFE_04521 and NHOLFE_04522) or (NHOLFE_04521 and NHOLFE_04522 and NHOLFE_04903) or (NHOLFE_04901 and NHOLFE_04904 and NHOLFE_04905 and NHOLFE_04906).
- ATP [cytosol] + H2O [cytosol] + Salmochelin-S4 [cytosol] => ADP [cytosol] + H+ [cytosol] + Phosphate [cytosol] + Salmochelin-S4 [periplasm]. Salmochelin S4 transport via ABC system periplasm, encoded by NHOLFE_00616.
- H+ [periplasm] + Shikimate [periplasm] => H+ [cytosol] + Shikimate [cytosol]. Shikimate transport in via proton symport (periplasm), encoded by NHOLFE_02735 or NHOLFE_02955 or NHOLFE_03299.
- ATP [cytosol] + H2O [cytosol] + Sulfite [periplasm] => ADP [cytosol] + H+ [cytosol] + Phosphate [cytosol] + Sulfite [cytosol]. Sulfite transport via ABC system (periplasm), encoded by (NHOLFE_00545 and NHOLFE_00546 and NHOLFE_00547 and NHOLFE_00548) or (NHOLFE_00545 and NHOLFE_00546 and NHOLFE_00547 and NHOLFE_05310).
- 2 H+ [periplasm] + Succinate [periplasm] => 2 H+ [cytosol] + Succinate [cytosol]. Succinate transport via proton symport (2 H) (periplasm), encoded by NHOLFE_01614 or NHOLFE_02409 or NHOLFE_04620.
- Phosphoenolpyruvate [cytosol] + Sucrose [periplasm] => Pyruvate [cytosol] + Sucrose 6-phosphate [cytosol]. Sucrose transport via PEP:Pyr  (periplasm), encoded by NHOLFE_01101 and NHOLFE_06057.
- ATP [cytosol] + H2O [cytosol] + Sulfoacetate [periplasm] => ADP [cytosol] + H+ [cytosol] + Phosphate [cytosol] + Sulfoacetate [cytosol]. Sulfoacetate transport via ABC system (periplasm), encoded by NHOLFE_02296 or (NHOLFE_00539 and NHOLFE_00611) or (NHOLFE_02296 and NHOLFE_03894) or (NHOLFE_02296 and NHOLFE_03895) or (NHOLFE_00469 and NHOLFE_00470 and NHOLFE_00471) or (NHOLFE_01066 and NHOLFE_01068 and NHOLFE_01069) or (NHOLFE_02296 and NHOLFE_03894 and NHOLFE_03895).
- Trans 4 Hydroxycinnamate [periplasm] <=> Trans 4 Hydroxycinnamate [cytosol]. T4HCINNM transport via diffusion  periplasm, no gene assigned.
- ATP [cytosol] + H2O [cytosol] + Taurine [periplasm] => ADP [cytosol] + H+ [cytosol] + Phosphate [cytosol] + Taurine [cytosol]. Taurine transport via ABC system (periplasm) (EC 3.6.3.36), encoded by NHOLFE_01449 or (NHOLFE_00539 and NHOLFE_00611) or (NHOLFE_00469 and NHOLFE_00470 and NHOLFE_00471) or (NHOLFE_01066 and NHOLFE_01068 and NHOLFE_01069).
- Thiocyanate [periplasm] <=> Thiocyanate [cytosol]. Thiocyanate transport via diffusion  periplasm to periplasm, spontaneous (no gene).
- H+ [periplasm] + Thymine [periplasm] => H+ [cytosol] + Thymine [cytosol]. Thymine transport out via proton antiport  periplasm, encoded by NHOLFE_04582.
- 2 4 6 Trinitrotoluene [periplasm] => 2 4 6 Trinitrotoluene [cytosol]. Trinitrotoluene transport via diffusion  periplasm to cytosol  irreversible, no gene assigned.
- Toluene [periplasm] => Toluene [cytosol]. Toluene transport via diffusion, no gene assigned.
- Phosphoenolpyruvate [cytosol] + Trehalose [periplasm] => Pyruvate [cytosol] + Alpha,alpha'-Trehalose 6-phosphate [cytosol]. Trehalose transport via PEP:Pyr PTS (periplasm) (EC 2.7.1.69), encoded by NHOLFE_01101 and NHOLFE_06057.
- H+ [periplasm] + Tetracycline [periplasm] => H+ [cytosol] + Tetracycline [cytosol]. Tetracycline transport, no gene assigned.
- H+ [periplasm] + Uracil [periplasm] => H+ [cytosol] + Uracil [cytosol]. Uracil transport in via proton symport (periplasm), encoded by NHOLFE_01831 or NHOLFE_02504 or NHOLFE_04127 or NHOLFE_04965.
- 2 H+ [periplasm] + Urea [periplasm] => 2 H+ [cytosol] + Urea [cytosol]. Urea reversible transport via proton symport  2 H, encoded by NHOLFE_05308.
- Urea [periplasm] <=> Urea [cytosol]. Urea transport via facilitate diffusion (periplasm), encoded by NHOLFE_02082.
- H+ [periplasm] + Vanillate [periplasm] => H+ [cytosol] + Vanillate [cytosol]. Vanillateproton symport transport, encoded by NHOLFE_04437.
- H+ [periplasm] + Vanillin [periplasm] => H+ [cytosol] + Vanillin [cytosol]. Vanillinproton symport transport, encoded by NHOLFE_04437.
- H+ [periplasm] + Xanthine [periplasm] => H+ [cytosol] + Xanthine [cytosol]. Xanthine transport in via proton symport (periplasm), encoded by NHOLFE_01831 or NHOLFE_02504 or NHOLFE_04127 or NHOLFE_04965.
- Xanthine [periplasm] <=> Xanthine [cytosol]. Xanthine reversible transport (periplasm), no gene assigned.
- H+ [periplasm] + Potassium [periplasm] + Zinc [cytosol] => H+ [cytosol] + Potassium [cytosol] + Zinc [periplasm]. Zinc transport out via antiport (periplasm), encoded by NHOLFE_01753 or NHOLFE_04710 or (NHOLFE_04573 and NHOLFE_05830).
- 4-Hydroxybenzoate [cytosol] + H+ [periplasm] => 4-Hydroxybenzoate [periplasm] + H+ [cytosol]. 4-hydroxybenzoate transport out via antiporter, encoded by NHOLFE_02278 and NHOLFE_05288.
- 4-Hydroxybenzoate [periplasm] + H+ [periplasm] => 4-Hydroxybenzoate [cytosol] + H+ [cytosol]. UHBZ1t LPAREN pp RPAREN, encoded by NHOLFE_05648.
- ATP [cytosol] + H2O [cytosol] + (2R,4S)-2-methyl-2,3,3,4-tetrahydroxytetrahydrofuran [periplasm] => ADP [cytosol] + H+ [cytosol] + (2R,4S)-2-methyl-2,3,3,4-tetrahydroxytetrahydrofuran [cytosol] + Phosphate [cytosol]. Autoinducer-2 ABC transporter, encoded by NHOLFE_00014 and NHOLFE_01036.
- (2R,4S)-2-methyl-2,3,3,4-tetrahydroxytetrahydrofuran [cytosol] => (2R,4S)-2-methyl-2,3,3,4-tetrahydroxytetrahydrofuran [periplasm]. Quorum signal AI-2 exporter, no gene assigned.
- L-Alanine [periplasm] + ATP [cytosol] + H2O [cytosol] => ADP [cytosol] + L-Alanine [cytosol] + H+ [cytosol] + Phosphate [cytosol]. L-alanine transport via ABC system (periplasm), encoded by NHOLFE_03209 or (NHOLFE_03496 and NHOLFE_03497) or (NHOLFE_03495 and NHOLFE_03496 and NHOLFE_03497) or (NHOLFE_02940 and NHOLFE_03495 and NHOLFE_03496 and NHOLFE_03497) or (NHOLFE_05663 and NHOLFE_05664 and NHOLFE_05665 and NHOLFE_05666 and NHOLFE_05667).
- L-Alanine [cytosol] => L-Alanine [periplasm]. L-alanine export via facilited diffusion, no gene assigned.
- L-Alanine [periplasm] + Sodium [periplasm] => L-Alanine [cytosol] + Sodium [cytosol]. L-alanine transport in via sodium symport (periplasm), encoded by NHOLFE_00865.
- L-Arabinose [periplasm] + ATP [cytosol] + H2O [cytosol] => ADP [cytosol] + L-Arabinose [cytosol] + H+ [cytosol] + Phosphate [cytosol]. L-arabinose transport via ABC system (periplasm) (EC 3.6.3.17), encoded by NHOLFE_02211 and NHOLFE_02212 and NHOLFE_02213.
- L-Arabinose [cytosol] + H+ [periplasm] => L-Arabinose [periplasm] + H+ [cytosol]. L-arabinose transport via proton antiport (periplasm), encoded by NHOLFE_01203 or NHOLFE_05229 or NHOLFE_05631.
- L-Arginine [periplasm] + Ornithine [cytosol] <=> L-Arginine [cytosol] + Ornithine [periplasm]. Arginine/ornithine antiporter (periplasm), encoded by NHOLFE_02245 or NHOLFE_02246.
- L-Arginine [cytosol] + H+ [periplasm] => L-Arginine [periplasm] + H+ [cytosol]. L-arginine transport out via proton antiport (cytoplasm to periplasm), encoded by NHOLFE_02125.
- L-Arginine [periplasm] + ATP [cytosol] + H2O [cytosol] => ADP [cytosol] + L-Arginine [cytosol] + H+ [cytosol] + Phosphate [cytosol]. L-arginine transport via ABC system (periplasm) (EC 3.6.3.21), encoded by NHOLFE_04010 or NHOLFE_06222 or (NHOLFE_00322 and NHOLFE_01022) or (NHOLFE_05699 and NHOLFE_05701) or (NHOLFE_02354 and NHOLFE_02355 and NHOLFE_02356 and NHOLFE_02358) or (NHOLFE_05935 and NHOLFE_05936 and NHOLFE_05937 and NHOLFE_05938).
- ATP [cytosol] + H2O [cytosol] + Ornithine [periplasm] => ADP [cytosol] + H+ [cytosol] + Ornithine [cytosol] + Phosphate [cytosol]. Ornithine transport via ABC system (periplasm) (EC 3.6.3.21), encoded by (NHOLFE_05699 and NHOLFE_05701) or (NHOLFE_00395 and NHOLFE_00396 and NHOLFE_00397 and NHOLFE_00398) or (NHOLFE_02354 and NHOLFE_02355 and NHOLFE_02356 and NHOLFE_02358).
- ATP [cytosol] + Choline [periplasm] + H2O [cytosol] => ADP [cytosol] + Choline [cytosol] + H+ [cytosol] + Phosphate [cytosol]. Choline transport via ABC system (periplasm), encoded by (NHOLFE_01234 and NHOLFE_01235 and NHOLFE_01236) or (NHOLFE_06103 and NHOLFE_06104 and NHOLFE_06106) or (NHOLFE_06104 and NHOLFE_06105 and NHOLFE_06106).
- Choline [cytosol] + H+ [periplasm] => Choline [periplasm] + H+ [cytosol]. Choline transport via proton antiport (periplasm), encoded by NHOLFE_00214.
- Choline [periplasm] + Sodium [periplasm] => Choline [cytosol] + Sodium [cytosol]. Choline  sodium cotransport, encoded by NHOLFE_00488 or NHOLFE_01233.
- ATP [cytosol] + D-Carnitine [periplasm] + H2O [cytosol] => ADP [cytosol] + D-Carnitine [cytosol] + H+ [cytosol] + Phosphate [cytosol]. D-carnitine transport via ABC system (periplasm), encoded by (NHOLFE_00333 and NHOLFE_00334) or (NHOLFE_00333 and NHOLFE_00334 and NHOLFE_00335).
- D-Carnitine [cytosol] + L-Carnitine [periplasm] => D-Carnitine [periplasm] + L-Carnitine [cytosol]. L-carnitine/D-carnitine antiporter (periplasm), no gene assigned.
- D-Carnitine [periplasm] + H+ [periplasm] => D-Carnitine [cytosol] + H+ [cytosol]. D-carnitine outward transport (H+ antiport), encoded by NHOLFE_00875 or NHOLFE_03693 or NHOLFE_04629 or NHOLFE_04679.
- ATP [cytosol] + Chromate [periplasm] + H2O [cytosol] => ADP [cytosol] + Chromate [cytosol] + H+ [cytosol] + Phosphate [cytosol]. Chromate transport via ABC system (periplasm), encoded by (NHOLFE_00545 and NHOLFE_00546 and NHOLFE_00547 and NHOLFE_00548) or (NHOLFE_00545 and NHOLFE_00546 and NHOLFE_00547 and NHOLFE_05310).
- Chromate [cytosol] + H+ [periplasm] => Chromate [periplasm] + H+ [cytosol]. Chromate transport out via proton antiport (cytoplasm to periplasm), encoded by NHOLFE_03374.
- ATP [cytosol] + L-Cysteine [cytosol] + H2O [cytosol] => ADP [cytosol] + L-Cysteine [periplasm] + H+ [cytosol] + Phosphate [cytosol]. L-cysteine export via ABC system (cytoplasm to periplasm) (EC 3.6.3.21), encoded by NHOLFE_00616 or NHOLFE_05086.
- ATP [cytosol] + L-Cysteine [periplasm] + H2O [cytosol] => ADP [cytosol] + L-Cysteine [cytosol] + H+ [cytosol] + Phosphate [cytosol]. L-cysteine uptake via ABC system (periplasm) (EC 3.6.3.21), encoded by (NHOLFE_00491 and NHOLFE_00492 and NHOLFE_00493) or (NHOLFE_00491 and NHOLFE_04792 and NHOLFE_04793).
- L-Cysteine [cytosol] => L-Cysteine [periplasm]. L-cysteine export via facilitated transport, encoded by NHOLFE_01478 or NHOLFE_05295.
- D Arabinose [periplasm] + ATP [cytosol] + H2O [cytosol] => ADP [cytosol] + D Arabinose [cytosol] + H+ [cytosol] + Phosphate [cytosol]. D-arabinose transport via ABC system (periplasm), encoded by NHOLFE_02211 and NHOLFE_02212 and NHOLFE_02213.
- D Arabinose [cytosol] + H+ [periplasm] => D Arabinose [periplasm] + H+ [cytosol]. D-arabinose transport via proton antiport (periplasm), encoded by NHOLFE_01203 or NHOLFE_05631.
- Fe2+ [periplasm] + GTP [cytosol] + H2O [cytosol] => Fe2+ [cytosol] + GDP [cytosol] + H+ [cytosol] + Phosphate [cytosol]. Iron (II) transport via ABC system (GTP) (periplasm), encoded by NHOLFE_01810 or NHOLFE_05912.
- Fe2+ [cytosol] + H+ [periplasm] + Potassium [periplasm] => Fe2+ [periplasm] + H+ [cytosol] + Potassium [cytosol]. Iron(II) transport out via antiport (periplasm), encoded by NHOLFE_04710 or (NHOLFE_04573 and NHOLFE_05830).
- Formate [periplasm] + H+ [periplasm] => Formate [cytosol] + H+ [cytosol]. Formate transport via proton symport (uptake only, periplasm), encoded by NHOLFE_01201.
- Formate [cytosol] + Oxalate [periplasm] <=> Formate [periplasm] + Oxalate [cytosol]. Oxalate:Formate antiporter (periplasm), encoded by NHOLFE_02453.
- ATP [cytosol] + Glycine betaine [periplasm] + H2O [cytosol] => ADP [cytosol] + Glycine betaine [cytosol] + H+ [cytosol] + Phosphate [cytosol]. Glycine betaine transport via ABC system (periplasm), encoded by (NHOLFE_00333 and NHOLFE_00334 and NHOLFE_00335) or (NHOLFE_01234 and NHOLFE_01235 and NHOLFE_01236) or (NHOLFE_01234 and NHOLFE_01235 and NHOLFE_05283) or (NHOLFE_06103 and NHOLFE_06104 and NHOLFE_06106) or (NHOLFE_06104 and NHOLFE_06105 and NHOLFE_06106).
- Glycine betaine [cytosol] + H+ [periplasm] => Glycine betaine [periplasm] + H+ [cytosol]. Glycine betaine transport via proton antiport (periplasm), encoded by NHOLFE_00214.
- Glycine betaine [periplasm] + H+ [periplasm] => Glycine betaine [cytosol] + H+ [cytosol]. Glycine betaine transport via proton symport (periplasm), encoded by NHOLFE_03693 or NHOLFE_04679.
- Glycine betaine [periplasm] + Sodium [periplasm] => Glycine betaine [cytosol] + Sodium [cytosol]. Betaine transport  sodium symport, encoded by NHOLFE_00488 or NHOLFE_01233.
- ATP [cytosol] + Reduced glutathione [cytosol] + H2O [cytosol] => ADP [cytosol] + Reduced glutathione [periplasm] + H+ [cytosol] + Phosphate [cytosol]. Glutathione export via ABC system (cytoplasm to periplasm), encoded by NHOLFE_00616 or NHOLFE_02552 or NHOLFE_05086.
- ATP [cytosol] + Reduced glutathione [periplasm] + H2O [cytosol] => ADP [cytosol] + Reduced glutathione [cytosol] + H+ [cytosol] + Phosphate [cytosol]. Reduced glutathione via ABC system (periplasm), encoded by (NHOLFE_03981 and NHOLFE_03986) or (NHOLFE_03981 and NHOLFE_03982 and NHOLFE_03986) or (NHOLFE_03773 and NHOLFE_03981 and NHOLFE_03982 and NHOLFE_03986) or (NHOLFE_03981 and NHOLFE_03982 and NHOLFE_03986 and NHOLFE_03987).
- ATP [cytosol] + H2O [cytosol] + L-Leucine [periplasm] => ADP [cytosol] + H+ [cytosol] + L-Leucine [cytosol] + Phosphate [cytosol]. L-leucine transport via ABC system (periplasm), encoded by NHOLFE_03209 or (NHOLFE_03496 and NHOLFE_03497) or (NHOLFE_03495 and NHOLFE_03496 and NHOLFE_03497) or (NHOLFE_02940 and NHOLFE_03495 and NHOLFE_03496 and NHOLFE_03497) or (NHOLFE_03208 and NHOLFE_03495 and NHOLFE_03496 and NHOLFE_03497) or (NHOLFE_05935 and NHOLFE_05936 and NHOLFE_05937 and NHOLFE_05938) or (NHOLFE_00142 and NHOLFE_00143 and NHOLFE_00144 and NHOLFE_00145 and NHOLFE_00146) or (NHOLFE_02943 and NHOLFE_03497 and NHOLFE_03498 and NHOLFE_04493 and NHOLFE_04494) or (NHOLFE_05663 and NHOLFE_05664 and NHOLFE_05665 and NHOLFE_05666 and NHOLFE_05667).
- H+ [periplasm] + L-Leucine [cytosol] => H+ [cytosol] + L-Leucine [periplasm]. L-leucine transport out via proton antiport (periplasm), encoded by NHOLFE_00805.
- H+ [periplasm] + L-Leucine [periplasm] => H+ [cytosol] + L-Leucine [cytosol]. L-leucine reversible transport via proton symport (periplasm), encoded by NHOLFE_05270.
- ATP [cytosol] + H2O [cytosol] + L-Lysine [periplasm] => ADP [cytosol] + H+ [cytosol] + L-Lysine [cytosol] + Phosphate [cytosol]. L-lysine transport via ABC system (periplasm) (EC 3.6.3.21), encoded by NHOLFE_02914 or (NHOLFE_00322 and NHOLFE_01022) or (NHOLFE_05699 and NHOLFE_05701) or (NHOLFE_00395 and NHOLFE_00396 and NHOLFE_00397 and NHOLFE_00398) or (NHOLFE_02354 and NHOLFE_02355 and NHOLFE_02356 and NHOLFE_02358).
- H+ [periplasm] + L-Lysine [cytosol] => H+ [cytosol] + L-Lysine [periplasm]. L-lysine transport out via proton antiport (cytoplasm to periplasm), encoded by NHOLFE_02125 or NHOLFE_04774.
- H+ [periplasm] + L-Lysine [periplasm] => H+ [cytosol] + L-Lysine [cytosol]. L-lysine transport in via proton symport (periplasm), encoded by NHOLFE_04342.
- H+ [periplasm] + Melibiose [periplasm] => H+ [cytosol] + Melibiose [cytosol]. Melibiose transport in via symport (periplasm), no gene assigned.
- H+ [periplasm] + Melibiose [cytosol] => H+ [cytosol] + Melibiose [periplasm]. Melibiose transport in via antiport (periplasm), encoded by NHOLFE_01203 or NHOLFE_05229 or NHOLFE_05631.
- ATP [cytosol] + H2O [cytosol] + L-Methionine [periplasm] => ADP [cytosol] + H+ [cytosol] + L-Methionine [cytosol] + Phosphate [cytosol]. L-methionine transport via ABC system (periplasm), encoded by NHOLFE_03327 or (NHOLFE_00497 and NHOLFE_00498 and NHOLFE_00499) or (NHOLFE_00687 and NHOLFE_00688 and NHOLFE_00689) or (NHOLFE_05935 and NHOLFE_05936 and NHOLFE_05937 and NHOLFE_05938).
- H+ [periplasm] + L-Methionine [cytosol] => H+ [cytosol] + L-Methionine [periplasm]. L-methionine tranport out via proton antiport (periplasm), encoded by NHOLFE_00805.
- ATP [cytosol] + H2O [cytosol] + Protoheme [periplasm] => ADP [cytosol] + H+ [cytosol] + Protoheme [cytosol] + Phosphate [cytosol]. Protoheme transport via ABC system  periplasm to cytosol, encoded by NHOLFE_01710 and NHOLFE_01711 and NHOLFE_01712 and NHOLFE_01713.
- ATP [cytosol] + H2O [cytosol] + Protoheme [cytosol] => ADP [cytosol] + H+ [cytosol] + Protoheme [periplasm] + Phosphate [cytosol]. Protoheme transport via ABC system (periplasm) (EC 3.6.3.41), encoded by NHOLFE_03992 or NHOLFE_05321 or (NHOLFE_05323 and NHOLFE_05324 and NHOLFE_05325).
- H+ [periplasm] + L-Phenylalanine [periplasm] => H+ [cytosol] + L-Phenylalanine [cytosol]. L-phenylalanine reversible transport via proton symport (periplasm), encoded by NHOLFE_03684 or NHOLFE_04818 or NHOLFE_05400 or NHOLFE_05402.
- L-Phenylalanine [cytosol] => L-Phenylalanine [periplasm]. L-phenylalanine transport out (periplasm), encoded by NHOLFE_04818.
- H+ [periplasm] + L-Serine [periplasm] => H+ [cytosol] + L-Serine [cytosol]. L-serine reversible transport via proton symport (periplasm), encoded by NHOLFE_04479 or NHOLFE_05990.
- L-Serine [cytosol] => L-Serine [periplasm]. L-serine export via facilitated transport, encoded by NHOLFE_01478.
- Sodium [periplasm] + L-Serine [periplasm] => Sodium [cytosol] + L-Serine [cytosol]. L-serine via sodium symport (periplasm), encoded by NHOLFE_03010.
- ATP [cytosol] + H2O [cytosol] + Spermidine [periplasm] => ADP [cytosol] + H+ [cytosol] + Phosphate [cytosol] + Spermidine [cytosol]. Spermidine transport via ABC system (periplasm) (EC 3.6.3.31), encoded by NHOLFE_04073 or NHOLFE_05860 or (NHOLFE_05860 and NHOLFE_05863) or (NHOLFE_05860 and NHOLFE_05862 and NHOLFE_05863) or (NHOLFE_01349 and NHOLFE_01350 and NHOLFE_01351 and NHOLFE_01352).
- H+ [periplasm] + Spermidine [cytosol] => H+ [cytosol] + Spermidine [periplasm]. Spermidine transport out via proton antiport (periplasm), encoded by NHOLFE_02467.
- ATP [cytosol] + H2O [cytosol] + L-Threonine [periplasm] => ADP [cytosol] + H+ [cytosol] + Phosphate [cytosol] + L-Threonine [cytosol]. L-threonine transport via ABC system (periplasm), encoded by (NHOLFE_03496 and NHOLFE_03497) or (NHOLFE_03495 and NHOLFE_03496 and NHOLFE_03497) or (NHOLFE_02940 and NHOLFE_03495 and NHOLFE_03496 and NHOLFE_03497) or (NHOLFE_03208 and NHOLFE_03495 and NHOLFE_03496 and NHOLFE_03497) or (NHOLFE_05663 and NHOLFE_05664 and NHOLFE_05665 and NHOLFE_05666 and NHOLFE_05667).
- H+ [periplasm] + L-Threonine [cytosol] => H+ [cytosol] + L-Threonine [periplasm]. L-threonine efflux transport via proton antiport (periplasm), encoded by NHOLFE_01851 or NHOLFE_02721 or NHOLFE_05222.
- Sodium [periplasm] + L-Threonine [periplasm] => Sodium [cytosol] + L-Threonine [cytosol]. L-threonine  via sodium symport (periplasm), encoded by NHOLFE_03010.
- H+ [periplasm] + L-Tryptophan [periplasm] => H+ [cytosol] + L-Tryptophan [cytosol]. L-tryptophan reversible transport via proton symport (periplasm), encoded by NHOLFE_03684 or NHOLFE_04818 or NHOLFE_05400 or NHOLFE_05479.
- L-Tryptophan [cytosol] => L-Tryptophan [periplasm]. L-tryptophan transport out (periplasm), encoded by NHOLFE_04818.
- H+ [periplasm] + L-Tyrosine [periplasm] => H+ [cytosol] + L-Tyrosine [cytosol]. L-tyrosine reversible transport via proton symport (periplasm), encoded by NHOLFE_03684 or NHOLFE_04818 or NHOLFE_05400 or NHOLFE_05402.
- L-Tyrosine [cytosol] => L-Tyrosine [periplasm]. L-tyrosine transport out (periplasm), encoded by NHOLFE_04818.
- ATP [cytosol] + H2O [cytosol] + L-Valine [periplasm] => ADP [cytosol] + H+ [cytosol] + Phosphate [cytosol] + L-Valine [cytosol]. L-valine transport via ABC system (periplasm), encoded by (NHOLFE_03496 and NHOLFE_03497) or (NHOLFE_03495 and NHOLFE_03496 and NHOLFE_03497) or (NHOLFE_02940 and NHOLFE_03495 and NHOLFE_03496 and NHOLFE_03497) or (NHOLFE_03208 and NHOLFE_03495 and NHOLFE_03496 and NHOLFE_03497) or (NHOLFE_05935 and NHOLFE_05936 and NHOLFE_05937 and NHOLFE_05938) or (NHOLFE_00142 and NHOLFE_00143 and NHOLFE_00144 and NHOLFE_00145 and NHOLFE_00146) or (NHOLFE_02943 and NHOLFE_03497 and NHOLFE_03498 and NHOLFE_04493 and NHOLFE_04494) or (NHOLFE_05663 and NHOLFE_05664 and NHOLFE_05665 and NHOLFE_05666 and NHOLFE_05667).
- H+ [periplasm] + L-Valine [cytosol] => H+ [cytosol] + L-Valine [periplasm]. L-valine transport out via proton antiport (periplasm), encoded by NHOLFE_04325.
- H+ [periplasm] + L-Valine [periplasm] => H+ [cytosol] + L-Valine [cytosol]. L-valine reversible transport via proton symport (periplasm), encoded by NHOLFE_04325 or NHOLFE_05270.

Subsystem: Transport, Inner Membrane